# De Novo Triacylglycerol Biosynthesis TG(22:0/18:3(6Z,9Z,12Z)/18:3(6Z,9Z,12Z)) (SMP0169685, PW171354)

Organism: Rattus norvegicus
Category: Metabolite Pathway / Metabolic
Propagated by homology from SMP0019841

## Reactions among these elements
1. Dihydroxyacetone phosphate + NADH => Glycerol 3-phosphate + NAD; catalysed by Glycerol-3-phosphate dehydrogenase [NAD(+)], cytoplasmic
2. Docosanoyl-CoA + Glycerol 3-phosphate => Coenzyme A + LysoPA(22:0/0:0); catalysed by Glycerol-3-phosphate acyltransferase (Gpat2)
3. LysoPA(22:0/0:0) + γ-Linolenoyl-CoA => Coenzyme A + PA(22:0/18:3(6Z,9Z,12Z)); catalysed by 1-Acyl-sn-glycerol-3-phosphate acyltransferase
4. PA(22:0/18:3(6Z,9Z,12Z)) + Water => DG(22:0/18:3(6Z,9Z,12Z)/0:0) + Phosphate; catalysed by Phosphatidate phosphatase
5. DG(22:0/18:3(6Z,9Z,12Z)/0:0) + γ-Linolenoyl-CoA => TG(22:0/18:3(6Z,9Z,12Z)/18:3(6Z,9Z,12Z)) + Coenzyme A; catalysed by Diacylglycerol O-acyltransferase

## Proteins
Glycerol-3-phosphate dehydrogenase [NAD(+)], cytoplasmic (Gpd1, Q5I0F4)

## Metabolites
Coenzyme A; DG(22:0/18:3(6Z,9Z,12Z)/0:0); Dihydroxyacetone phosphate; Docosanoyl-CoA; Glycerol 3-phosphate; Hydrogen Ion; LysoPA(22:0/0:0); NAD; NADH; PA(22:0/18:3(6Z,9Z,12Z)); Phosphate; TG(22:0/18:3(6Z,9Z,12Z)/18:3(6Z,9Z,12Z)); Water; γ-Linolenoyl-CoA

## Description
A triglyceride (TG, triacylglycerol, TAG, or triacylglyceride) is an ester derived from glycerol and three fatty acids. Triglycerides are the main constituents of body fat in humans and other animals, as well as vegetable fat. They are also present in the blood to enable the bidirectional transference of adipose fat and blood glucose from the liver, and are a major component of human skin oils. (Wikipedia) De novo biosynthesis of triglycerides is also known as the phosphatidic acid pathway, and it is mainly associated with the liver and adipose tissue. All membrane-localized enzymes are coloured dark green in the image. First, dihydroxyacetone phosphate (or glycerone phosphate) from glycolysis is used by the cytosolic enzyme glycerol-3-phosphate dehydrogenase [NAD(+)] to synthesize sn-glycerol 3-phosphate. Second, the mitochondrial outer membrane enzyme glycerol-3-phosphate acyltransferase esterifies an acyl-group to the sn-1 position of sn-glycerol 3-phosphate to form 1-acyl-sn-glycerol 3-phosphate (lysophosphatidic acid or LPA). The next three steps are localized to the endoplasmic reticulum membrane. The enzyme 1-acyl-sn-glycerol-3-phosphate acyltransferase converts LPA into phosphatidic acid (1,2-diacyl-sn-glycerol 3-phosphate) by esterifying an acyl-group to the sn-2 position of the glycerol backbone. Next, magnesium-dependent phosphatidate phosphatase catalyzes the conversion of phosphatidic acid into diacylglycerol. Last, the enzyme diacylglycerol O-acyltransferase synthesizes triacylglycerol from diacylglycerol and a fatty acyl-CoA.

## References
PMID 15057822, PMID 22673903